Pathway: Quorum sensing - Psychrobacillus sp. L3
KEGG pathway psyl02024
Organism: Psychrobacillus sp. L3 (Prokaryotes > Bacteria > Bacilli > Psychrobacillus)
Genes are placed on KEGG's reference pathway by orthology. The organism may not use every step.
Only part of this genome's gene assignments is listed here.
Class: Cellular Processes > Cellular community - prokaryotes

Quorum sensing (QS) is a regulatory system that allows bacteria to share information about cell density and adjust gene expression accordingly. All QS bacteria produce and release chemical signal molecules called autoinducers (AIs) that increase in concentration as a function of cell density. The most commonly studied AIs belong to one of the following three categories: acylated homoserine lactones, also referred to as AI-1, used by Gram-negative bacteria; peptide signals, used by Gram-positive bacteria; and AI-2, used by both Gram-negative and Gram-positive bacteria. QS can be divided into at least 4 steps: production of AIs by the bacterial cell; release of AIs, either actively or passively, into the surrounding environment; recognition of AIs by specific receptors; and leading to changes in gene regulation once they exceed a threshold concentration. The processes controlled by QS include virulence, competence, conjugation, antibiotic production, motility, sporulation, and biofilm formation.

Genes
- secG (ACEPXD_14085): preprotein translocase subunit SecG [K03075]
